Peptide metabolism in Escherichia coli DEC8B
Subsystem of AGORA2 Escherichia coli DEC8B, a genome-scale metabolic model of Escherichia coli DEC8B, version 2.01. It holds 18 reactions and 10 genes.

- L-alanyl-L-aspartate + H2O <=> L-alanine + L-aspartate in the cytosol. Hydrolysis of L-alanyl-L-aspartate (EC 3.4.11.23), encoded by (WP_001018194.1 or ECDEC8B_RS23940) or ECDEC8B_RS01205 or ECDEC8B_RS10360 or ECDEC8B_RS20125 or ECDEC8B_RS23460 or ECDEC8B_RS20640 or (ECDEC8B_RS09730 or WP_000133582.1) or (ECDEC8B_RS01010 or ECDEC8B_RS20640).
- L-alanyl-L-glutamine + H2O <=> L-alanine + L-glutamine in the cytosol. Hydrolysis of L-alanyl-L-glutamine (EC 3.4.11.23), encoded by (ECDEC8B_RS23940 or WP_001018194.1) or ECDEC8B_RS01205 or ECDEC8B_RS10360 or ECDEC8B_RS20125 or ECDEC8B_RS23460 or ECDEC8B_RS20640 or (WP_000133582.1 or ECDEC8B_RS09730) or (ECDEC8B_RS20640 or ECDEC8B_RS01010).
- L-alanyl-L-glutamate + H2O <=> L-alanine + L-glutamate in the cytosol. Hydrolysis of L-alanyl-L-glutamate (EC 3.4.11.23), encoded by (ECDEC8B_RS23940 or WP_001018194.1) or ECDEC8B_RS01205 or ECDEC8B_RS10360 or ECDEC8B_RS20125 or ECDEC8B_RS23460 or ECDEC8B_RS20640 or (ECDEC8B_RS09730 or WP_000133582.1) or (ECDEC8B_RS20640 or ECDEC8B_RS01010).
- L-alanylglycine + H2O <=> L-alanine + Glycine in the cytosol. Hydrolysis of L-alanylglycine (EC 3.4.11.23), encoded by (WP_001018194.1 or ECDEC8B_RS23940) or ECDEC8B_RS01205 or ECDEC8B_RS10360 or ECDEC8B_RS20125 or ECDEC8B_RS23460 or ECDEC8B_RS20640 or (ECDEC8B_RS09730 or WP_000133582.1) or (ECDEC8B_RS01010 or ECDEC8B_RS20640).
- L-alanyl-L-histidine + H2O <=> L-alanine + L-histidine in the cytosol. Hydrolysis of L-alanyl-L-histidine (EC 3.4.11.23), encoded by (WP_001018194.1 or ECDEC8B_RS23940) or ECDEC8B_RS01205 or ECDEC8B_RS10360 or ECDEC8B_RS20125 or ECDEC8B_RS23460 or ECDEC8B_RS20640 or (ECDEC8B_RS09730 or WP_000133582.1) or (ECDEC8B_RS20640 or ECDEC8B_RS01010).
- L-alanyl-L-leucine + H2O <=> L-alanine + L-leucine in the cytosol. Hydrolysis of L-alanyl-L-leucine (EC 3.4.11.23), encoded by (WP_001018194.1 or ECDEC8B_RS23940) or ECDEC8B_RS01205 or ECDEC8B_RS10360 or ECDEC8B_RS20125 or ECDEC8B_RS23460 or ECDEC8B_RS20640 or (ECDEC8B_RS09730 or WP_000133582.1) or (ECDEC8B_RS01010 or ECDEC8B_RS20640).
- L-alanyl-L-threonine + H2O <=> L-alanine + L-threonine in the cytosol. Hydrolysis of L-alanyl-L-threonine (EC 3.4.11.23), encoded by (WP_001018194.1 or ECDEC8B_RS23940) or ECDEC8B_RS01205 or ECDEC8B_RS10360 or ECDEC8B_RS20125 or ECDEC8B_RS23460 or ECDEC8B_RS20640 or (WP_000133582.1 or ECDEC8B_RS09730) or (ECDEC8B_RS01010 or ECDEC8B_RS20640).
- H2O + L-methionyl-L-alanine <=> L-alanine + L-methionine in the cytosol. Hydrolysis of L-methionyl-L-alanine (EC 3.4.11.23), encoded by (ECDEC8B_RS23940 or WP_001018194.1) or ECDEC8B_RS01205 or ECDEC8B_RS10360 or ECDEC8B_RS20125 or ECDEC8B_RS23460 or ECDEC8B_RS20640 or (ECDEC8B_RS09730 or WP_000133582.1) or (ECDEC8B_RS01010 or ECDEC8B_RS20640).
- Glycyl-L-methionine + H2O <=> Glycine + L-methionine in the cytosol. Hydrolysis of Glycyl-L-methionine (EC 3.4.11.23), encoded by (WP_001018194.1 or ECDEC8B_RS23940) or ECDEC8B_RS01205 or ECDEC8B_RS10360 or ECDEC8B_RS20125 or ECDEC8B_RS23460 or ECDEC8B_RS20640 or (WP_000133582.1 or ECDEC8B_RS09730) or (ECDEC8B_RS20640 or ECDEC8B_RS01010).
- Glycyl-L-asparagine + H2O <=> L-asparagine + Glycine in the cytosol. Hydrolysis of Glycyl-L-asparagine (EC 3.4.11.23), encoded by (WP_001018194.1 or ECDEC8B_RS23940) or ECDEC8B_RS01205 or ECDEC8B_RS10360 or ECDEC8B_RS20125 or ECDEC8B_RS23460 or ECDEC8B_RS20640 or (ECDEC8B_RS09730 or WP_000133582.1) or (ECDEC8B_RS20640 or ECDEC8B_RS01010).
- Glycyl-L-aspartate + H2O <=> L-aspartate + Glycine in the cytosol. Hydrolysis of Glycyl-L-aspartate (EC 3.4.11.23), encoded by (WP_001018194.1 or ECDEC8B_RS23940) or ECDEC8B_RS01205 or ECDEC8B_RS10360 or ECDEC8B_RS20125 or ECDEC8B_RS23460 or ECDEC8B_RS20640 or (ECDEC8B_RS09730 or WP_000133582.1) or (ECDEC8B_RS20640 or ECDEC8B_RS01010).
- Glycyl-L-glutamine + H2O <=> L-glutamine + Glycine in the cytosol. Hydrolysis of Glycyl-L-glutamine (EC 3.4.11.23), encoded by (WP_001018194.1 or ECDEC8B_RS23940) or ECDEC8B_RS01205 or ECDEC8B_RS10360 or ECDEC8B_RS20125 or ECDEC8B_RS23460 or ECDEC8B_RS20640 or (WP_000133582.1 or ECDEC8B_RS09730) or (ECDEC8B_RS20640 or ECDEC8B_RS01010).
- Glycyl-L-glutamate + H2O <=> L-glutamate + Glycine in the cytosol. Hydrolysis of Glycyl-L-glutamate (EC 3.4.11.23), encoded by (WP_001018194.1 or ECDEC8B_RS23940) or ECDEC8B_RS01205 or ECDEC8B_RS10360 or ECDEC8B_RS20125 or ECDEC8B_RS23460 or ECDEC8B_RS20640 or (WP_000133582.1 or ECDEC8B_RS09730) or (ECDEC8B_RS01010 or ECDEC8B_RS20640).
- Glycylleucine + H2O <=> Glycine + L-leucine in the cytosol. Hydrolysis of Glycylleucine (EC 3.4.11.2), encoded by (WP_001018194.1 or ECDEC8B_RS23940) or ECDEC8B_RS01205 or ECDEC8B_RS10360 or ECDEC8B_RS20125 or ECDEC8B_RS23460 or ECDEC8B_RS20640 or (WP_000133582.1 or ECDEC8B_RS09730) or (ECDEC8B_RS20640 or ECDEC8B_RS01010).
- Glycylphenylalanine + H2O <=> Glycine + L-phenylalanine in the cytosol. Hydrolysis of Glycylphenylalanine (EC 3.4.11.2), encoded by (ECDEC8B_RS23940 or WP_001018194.1) or ECDEC8B_RS01205 or ECDEC8B_RS10360 or ECDEC8B_RS20125 or ECDEC8B_RS23460 or ECDEC8B_RS20640 or (WP_000133582.1 or ECDEC8B_RS09730) or (ECDEC8B_RS20640 or ECDEC8B_RS01010).
- Glycylproline + H2O <=> Glycine + L-proline in the cytosol. Hydrolysis of Prolylglycine (EC 3.4.13.18), encoded by (WP_001018194.1 or ECDEC8B_RS23940) or ECDEC8B_RS01205 or ECDEC8B_RS10360 or ECDEC8B_RS20125 or ECDEC8B_RS23460 or ECDEC8B_RS20640 or (WP_000133582.1 or ECDEC8B_RS09730) or (ECDEC8B_RS20640 or ECDEC8B_RS01010).
- Glycyl-L-tyrosine + H2O <=> Glycine + L-tyrosine in the cytosol. Hydrolysis of Glycyl-L-tyrosine (EC 3.4.11.23), encoded by (ECDEC8B_RS23940 or WP_001018194.1) or ECDEC8B_RS01205 or ECDEC8B_RS10360 or ECDEC8B_RS20125 or ECDEC8B_RS23460 or ECDEC8B_RS20640 or (WP_000133582.1 or ECDEC8B_RS09730) or (ECDEC8B_RS01010 or ECDEC8B_RS20640).
- Gly-Cys + H2O => L-cysteine + Glycine in the cytosol. Gly-Cys aminopeptidase, encoded by (WP_001018194.1 or ECDEC8B_RS23940) or ECDEC8B_RS01205 or ECDEC8B_RS10360 or ECDEC8B_RS20125 or ECDEC8B_RS23460 or ECDEC8B_RS20640 or (WP_000133582.1 or ECDEC8B_RS09730) or (ECDEC8B_RS20640 or ECDEC8B_RS01010).